One subsystem of BF_LR (itsamit/BovineGut), a genome-scale metabolic model of an organism or community that the file does not name: 14 reactions and 8 genes.
The model file names no subsystems; reactions are grouped by the subsystem or pathway that their identifiers have in BiGG, VMH, KEGG or MetaCyc, so a group may be only a fragment of its pathway.

reaction | equation | compartment | EC | gene rule | PMID
ATP thiamine diphosphotransferase | Thiamin + ATP ⇌ TPP + AMP + H+ | c0bf | 2.7.6.2 | fig|6666666.1032887.peg.329 | -
ATP:thiamin-phosphate phosphotransferase | ATP + H+ + Thiamine phosphate ⇌ ADP + TPP | c0bf | 2.7.4.16 | fig|6666666.1032887.peg.814 | -
1-Deoxy-D-xylulose-5-phosphate pyruvate-lyase (carboxylating) | Pyruvate + H+ + Glyceraldehyde3-phosphate → CO2 + 1-deoxy-D-xylulose5-phosphate | c0bf | 2.2.1.7 | fig|6666666.1032887.peg.3364 | -
thiamin monophosphate phosphohydrolase | Phosphate + H+ + Thiamin ⇌ H2O + Thiamine phosphate | c0bf | 3.1.3.-, 3.1.3.100, 3.1.3.2 | - | -
2 methyl 4 amino 5 hydroxymethylpyrimidine diphosphate 4 methyl 5 2 phosphoethyl thiazole 2 methyl 4 aminopyridine 5 methenyltransferase | 4-Methyl-5--2-phosphoethyl-thiazole + 4-Amino-2-methyl-5-diphosphomethylpyrimidine ⇌ Thiamine phosphate + PPi | c0bf | 2.5.1.3 | fig|6666666.1032887.peg.3251 | -
Thiamin hydrolase | H2O + Thiamin → 4-Methyl-5--2-hydroxyethyl-thiazole + Toxopyrimidine | c0bf | 3.5.99.2 | - | -
ATP:4-amino-5-hydroxymethyl-2-methylpyrimidine 5-phosphotransferase | Toxopyrimidine + ATP ⇌ 4-Amino-5-phosphomethyl-2-methylpyrimidine + ADP + H+ | c0bf | 2.7.1.49 | fig|6666666.1032887.peg.3253 | -
ATP:4-amino-2-methyl-5-phosphomethylpyrimidine phosphotransferase | ATP + H+ + 4-Amino-5-phosphomethyl-2-methylpyrimidine ⇌ ADP + 4-Amino-2-methyl-5-diphosphomethylpyrimidine | c0bf | 2.7.4.7 | fig|6666666.1032887.peg.3253 | -
thiC (gene name) | S-Adenosyl-L-methionine + AIR ⇌ 2 CO + 2 5'-Deoxyadenosine + Formate + L-Methionine + H+ + 4-Amino-5-phosphomethyl-2-methylpyrimidine | c0bf | 4.1.99.17 | - | -
rxn40428_c0bf | Pyridoxal phosphate + L-Histidine ⇌ 4-Amino-5-phosphomethyl-2-methylpyrimidine | c0bf | - | - | -
ATP:4-methyl-5-(2-hydroxyethyl)-thiazole 2-phosphotransferase | ATP + 4-Methyl-5--2-hydroxyethyl-thiazole → ADP + H+ + 4-Methyl-5--2-phosphoethyl-thiazole | c0bf | 2.7.1.50 | - | -
ATP thiamine diphosphotransferase | ATP + Thiamin ⇌ TPP + AMP + H+ | c0lr | 2.7.6.2 | fig|6666666.1104740.peg.889 | -
ATP:thiamin-phosphate phosphotransferase | Thiamine phosphate + ATP + H+ ⇌ ADP + TPP | c0lr | 2.7.4.16 | fig|6666666.1104740.peg.1285 | -
Thiamin hydrolase | H2O + Thiamin → Toxopyrimidine + 4-Methyl-5--2-hydroxyethyl-thiazole + H+ | c0lr | 3.5.99.2 | fig|6666666.1104740.peg.1533 | -

Subsystem: Thiamine metabolism